One subsystem of AGORA2 Mycobacterium abscessus 3A 0122 S, a genome-scale metabolic model of Mycobacterium abscessus 3A 0122 S, version 2.01: 13 reactions and 16 genes.
Reactions are grouped by the subsystem they have in other AGORA2 strains.

reaction | equation | compartment | EC | gene rule | PMID
Formate Dehydrogenase | Formate + NAD+ -> CO2 + NADH | cytoplasm | 1.2.1.2 | HK02_RS19030 or HK02_RS22370 or HK02_RS19035 | -
Glyoxylate synthase, reversible | CoA + H+ + L-malate <-> Acetyl-CoA + glyoxylate + H2O | cytoplasm | 2.3.3.9 | 1001716.3.2000_45.peg | -
Glyoxylate Oxidase | glyoxylate + H2O + NAD+ -> 2 H+ + NADH + oxalate(2-) | cytoplasm | - | HK02_RS12870 or HK02_RS02695 or HK02_RS13425 or HK02_RS04980 or HK02_RS06965 or HK02_RS21285 or HK02_RS03285 or HK02_RS22485 | -
Phosphoglycolate Phosphatase | 2-phosphonatoglycolate(3-) + H2O -> glycolate + phosphate | cytoplasm | 3.1.3.18 | HK02_RS17980 | -
Glycolate oxidase | glycolate + O2 -> glyoxylate + Hydrogen peroxide | cytoplasm | 1.1.3.15 | unknown gene and HK02_RS20375 | -
Glycolate oxidase | glycolate + Ubiquinone-8 -> glyoxylate + Ubiquinol-8 | cytoplasm | 1.1.3.15 | unknown genes and HK02_RS20375 | -
Glycolate oxidase | glycolate + Menaquinone 8 -> glyoxylate + Menaquinol 8 | cytoplasm | 1.1.3.15 | unknown genes and HK02_RS20375 | -
Glycolate oxidase | 2-Demethylmenaquinone 8 + glycolate -> 2-Demethylmenaquinol 8 + glyoxylate | cytoplasm | 1.1.3.15 | HK02_RS20375 and unknown genes | -
(R,R)-tartrate carboxy-lyase (D-glycerate-forming) | H+ + L-tartrate <-> CO2 + D-glycerate | cytoplasm | 4.1.1.73 | HK02_RS03610 and HK02_RS03610 | -
tartronate semialdehyde reductase, NADP | 2-Hydroxy-3-oxopropanoate + H+ + NADPH <-> D-glycerate + NADP+ | cytoplasm | 1.1.1.60 | HK02_RS22145 | -
tartrate dehydrogenase | NAD+ + L-tartrate <-> H+ + NADH + Oxaloglycolate | cytoplasm | 1.1.1.93 | HK02_RS03610 and HK02_RS03610 | -
meso-Tartaric acid:NAD+ oxidoreductase | NAD+ + meso-Tartrate <-> H+ + NADH + Oxaloglycolate | cytoplasm | 1.1.1.93 | HK02_RS03610 and HK02_RS03610 | -
tartronate semialdehyde reductase irreversible | 2-Hydroxy-3-oxopropanoate + H+ + NADH -> D-glycerate + NAD+ | cytoplasm | - | HK02_RS22145 | -

Genes: HK02_RS19030, HK02_RS22370, HK02_RS19035, HK02_RS12870, HK02_RS02695, HK02_RS13425, HK02_RS04980, HK02_RS06965, HK02_RS21285, HK02_RS03285, HK02_RS22485, 1001716.3.2000_45.peg, HK02_RS20375, HK02_RS17980, HK02_RS03610, HK02_RS22145

Subsystem: Glyoxylate and dicarboxylate metabolism